Organism: Alistipes finegoldii
Category: Metabolite Pathway / Metabolic
Propagated by homology from SMP0002076

## Summary
Most bacteria, including Escherichia coli, are composed of murein which protects and stabilizes the cell wall. Over half of the murein is broken down by Escherichia coli and recycled for the next generation. The main muropeptide is GlcNAc-anhydro-N-acetylmuramic acid (anhMurNAc)-l-Ala-γ-d-Glu-meso-Dap-d-Ala which enters the cytoplasm by AmpG protein. The peptide is then released from the muropeptide. 1,6-Anhydro-N-acetylmuramic acid (anhMurNAc) is recycled by its conversion to N-acetylglucosamine-phosphate (GlcNAc-P). The sugar is phosphorylated by anhydro-N-acetylmuramic acid kinase (AnmK) to produce MurNAc-P. Etherase cleaves MurNAc-P to produce N-acetyl-D-glucosamine 6-phosphate. The product can undergo further degradation or be recycled into peptidoglycan monomers. The pathway's final product is a peptidoglycan biosynthesis precursor, UDP-N-acetyl-α-D-muramate. The enzyme muropeptide ligase (mpl), attaches the recovered Ala-Glu-DAP tripeptide to the precursor UDP-N-acetyl-α-D-muramate to return to the peptide to the peptidoglycan biosynthetic pathway to synthesize the cell wall.

Pathway: 1,6-Anhydro-N-acetylmuramic Acid Recycling (SMP0685251)